Purine metabolism - Chlamydia trachomatis D/SotonD6
KEGG pathway ctrt00230
Organism: Chlamydia trachomatis D/SotonD6 (Prokaryotes > Bacteria > Chlamydiota > Chlamydia)
Genes are placed on KEGG's reference pathway by orthology. The organism may not use every step.
Class: Metabolism > Nucleotide metabolism

Deoxyribonucleotide biosynthesis, ADP/GDP/CDP/UDP => dATP/dGTP/dCTP/dUTP (module M00053, complete in this genome)
Step 1: ADP => dADP. dADP + Thioredoxin disulfide + H2O <=> Thioredoxin + ADP (R02017, EC 1.17.4.1). Catalysed by ribonucleoside-diphosphate reductase alpha chain: SOTOND6_00883; ribonucleoside-diphosphate reductase beta chain: SOTOND6_00884.
Step 2: dADP <=> dATP. ATP + dADP <=> ADP + dATP (R01137, EC 2.7.4.6). Catalysed by nucleoside-diphosphate kinase: SOTOND6_00530.
Step 3: New starting compound: GDP => dGDP. dGDP + Thioredoxin disulfide + H2O <=> GDP + Thioredoxin (R02019, EC 1.17.4.1). Catalysed by ribonucleoside-diphosphate reductase alpha chain: SOTOND6_00883; ribonucleoside-diphosphate reductase beta chain: SOTOND6_00884.
Step 4: dGDP <=> dGTP. ATP + dGDP <=> ADP + dGTP (R01857, EC 2.7.4.6). Catalysed by nucleoside-diphosphate kinase: SOTOND6_00530.
Step 5: New starting compound: CDP => dCDP. dCDP + Thioredoxin disulfide + H2O <=> Thioredoxin + CDP (R02024, EC 1.17.4.1). Catalysed by ribonucleoside-diphosphate reductase alpha chain: SOTOND6_00883; ribonucleoside-diphosphate reductase beta chain: SOTOND6_00884.
Step 6: dCDP => dCTP. ATP + dCDP <=> ADP + dCTP (R02326, EC 2.7.4.6). Catalysed by nucleoside-diphosphate kinase: SOTOND6_00530.
Step 7: New starting compound: UDP => dUDP. dUDP + Thioredoxin disulfide + H2O <=> Thioredoxin + UDP (R02018, EC 1.17.4.1). Catalysed by ribonucleoside-diphosphate reductase alpha chain: SOTOND6_00883; ribonucleoside-diphosphate reductase beta chain: SOTOND6_00884.
Step 8: dUDP => dUTP. ATP + dUDP <=> ADP + dUTP (R02331, EC 2.7.4.6). Catalysed by nucleoside-diphosphate kinase: SOTOND6_00530.

Adenine ribonucleotide degradation, AMP => Urate (module M00958, partly present)
Step 1: AMP => IMP. Reaction R00181. No gene is listed for this step.
Step 2: IMP => Inosine. IMP + H2O <=> Inosine + Orthophosphate (R01126, EC 3.1.3.5). Catalysed by 5'/3'-nucleotidase: SOTOND6_00225.
Step 3: From the substrate of step 1: AMP => Adenosine. AMP + H2O <=> Adenosine + Orthophosphate (R00183, EC 3.1.3.5). Catalysed by 5'/3'-nucleotidase: SOTOND6_00225.
Step 4: Adenosine => Inosine. Adenosine + H2O <=> Inosine + Ammonia (R01560, EC 3.5.4.4). Catalysed by purine-nucleoside/S-methyl-5'-thioadenosine phosphorylase / adenosine deaminase: SOTOND6_00058.
Step 5: Inosine <=> Hypoxanthine. Inosine + Orthophosphate <=> Hypoxanthine + alpha-D-Ribose 1-phosphate (R01863, EC 2.4.2.1). Catalysed by purine-nucleoside/S-methyl-5'-thioadenosine phosphorylase / adenosine deaminase: SOTOND6_00058.
Step 6: Hypoxanthine => Xanthine. Reaction R01768 or R01769. No gene is listed for this step.
Step 7: Xanthine => Urate. Reaction R02103 or R02107. No gene is listed for this step.

Adenine ribonucleotide biosynthesis, IMP => ADP,ATP (module M00049, partly present)
Step 1: IMP => N6-(1,2-Dicarboxyethyl)-AMP. Reaction R01135. No gene is listed for this step.
Step 2: N6-(1,2-Dicarboxyethyl)-AMP => AMP. Reaction R01083. No gene is listed for this step.
Step 3: AMP <=> ADP. ATP + AMP <=> 2 ADP (R00127, EC 2.7.4.3). Catalysed by adenylate kinase: SOTOND6_00130.
Step 4: ADP <=> ATP. ATP + NDP <=> ADP + Nucleoside triphosphate (R00331, EC 2.7.4.6). Catalysed by nucleoside-diphosphate kinase: SOTOND6_00530.

Guanine ribonucleotide biosynthesis, IMP => GDP,GTP (module M00050, partly present)
Step 1: IMP => Xanthosine 5'-phosphate. Reaction R01130. No gene is listed for this step.
Step 2: Xanthosine 5'-phosphate => GMP. Reaction R01230 or R01231. No gene is listed for this step.
Step 3: GMP <=> GDP. ATP + GMP <=> ADP + GDP (R00332, EC 2.7.4.8). Catalysed by guanylate kinase: SOTOND6_00032.
Step 4: GDP <=> GTP. ATP + GDP <=> ADP + GTP (R00330, EC 2.7.4.6). Catalysed by nucleoside-diphosphate kinase: SOTOND6_00530.

Guanine ribonucleotide degradation, GMP => Urate (module M00959, partly present)
Step 1: GMP => Guanosine. GMP + H2O <=> Guanosine + Orthophosphate (R01227, EC 3.1.3.5). Catalysed by 5'/3'-nucleotidase: SOTOND6_00225.
Step 2: Guanosine <=> Guanine. Guanosine + Orthophosphate <=> Guanine + alpha-D-Ribose 1-phosphate (R02147, EC 2.4.2.1). Catalysed by purine-nucleoside/S-methyl-5'-thioadenosine phosphorylase / adenosine deaminase: SOTOND6_00058.
Step 3: Guanine => Xanthine. Reaction R01676. No gene is listed for this step.
Step 4: Xanthine => Urate. Reaction R02103 or R02107. No gene is listed for this step.

Further reactions
AMP => Adenine. AMP + H2O <=> Adenine + D-Ribose 5-phosphate (R00182, EC 3.2.2.4). Catalysed by AMP nucleosidase: SOTOND6_00803.
dAMP <=> dADP. ATP + dAMP <=> ADP + dADP (R01547, EC 2.7.4.3). Catalysed by adenylate kinase: SOTOND6_00130.
dAMP <=> Deoxyadenosine. dAMP + H2O <=> Deoxyadenosine + Orthophosphate (R02088, EC 3.1.3.5). Catalysed by 5'/3'-nucleotidase: SOTOND6_00225.
Adenosine <=> Adenine. Adenosine + Orthophosphate <=> Adenine + alpha-D-Ribose 1-phosphate (R01561, EC 2.4.2.1). Catalysed by purine-nucleoside/S-methyl-5'-thioadenosine phosphorylase / adenosine deaminase: SOTOND6_00058.
Xanthosine 5'-phosphate => Xanthosine. Xanthosine 5'-phosphate + H2O <=> Xanthosine + Orthophosphate (R02719, EC 3.1.3.5). Catalysed by 5'/3'-nucleotidase: SOTOND6_00225.
dGTP => dGMP. dGTP + H2O <=> dGMP + Diphosphate (R01855, EC 3.6.1.-). Catalysed by XTP/dITP diphosphohydrolase: SOTOND6_00641.
dGMP <=> Deoxyguanosine. dGMP + H2O <=> Deoxyguanosine + Orthophosphate (R01968, EC 3.1.3.5). Catalysed by 5'/3'-nucleotidase: SOTOND6_00225.
dGMP <=> dGDP. ATP + dGMP <=> ADP + dGDP (R02090, EC 2.7.4.8). Catalysed by guanylate kinase: SOTOND6_00032.
dZMP => dZDP. dZMP + ATP <=> dZDP + ADP (R12852, EC 2.7.4.8). Catalysed by guanylate kinase: SOTOND6_00032.
dZDP => dZTP. dZDP + ATP <=> dZTP + ADP (R12853, EC 2.7.4.6). Catalysed by nucleoside-diphosphate kinase: SOTOND6_00530.
IDP <=> ITP. ATP + IDP <=> ADP + ITP (R00722, EC 2.7.4.6). Catalysed by nucleoside-diphosphate kinase: SOTOND6_00530.
ITP => IMP. ITP + H2O <=> IMP + Diphosphate (R00720, EC 3.6.1.66). Catalysed by XTP/dITP diphosphohydrolase: SOTOND6_00641.
XTP => Xanthosine 5'-phosphate. XTP + H2O <=> Xanthosine 5'-phosphate + Diphosphate (R02720, EC 3.6.1.66). Catalysed by XTP/dITP diphosphohydrolase: SOTOND6_00641.
dIDP <=> dITP. ATP + dIDP <=> ADP + dITP (R03530, EC 2.7.4.6). Catalysed by nucleoside-diphosphate kinase: SOTOND6_00530.
dITP => 2'-Deoxyinosine 5'-phosphate. dITP + H2O <=> 2'-Deoxyinosine 5'-phosphate + Diphosphate (R03531, EC 3.6.1.66). Catalysed by XTP/dITP diphosphohydrolase: SOTOND6_00641.
3'-AMP => Adenosine. 3'-AMP + H2O <=> Adenosine + Orthophosphate (R01562, EC 3.1.3.6). Catalysed by 5'/3'-nucleotidase: SOTOND6_00225.
Guanosine 3'-phosphate => Guanosine. Guanosine 3'-phosphate + H2O <=> Guanosine + Orthophosphate (R02148, EC 3.1.3.6). Catalysed by 5'/3'-nucleotidase: SOTOND6_00225.

Modules complete in this genome
Deoxyribonucleotide biosynthesis, ADP/GDP/CDP/UDP => dATP/dGTP/dCTP/dUTP (M00053)
